Purine metabolism in Sporomusa ovata
Subsystem of 2378.0 (lanl/friendlyNets), a genome-scale metabolic model of Sporomusa ovata. It holds 54 reactions and 50 genes.
The model file names no subsystems; reactions are grouped by the subsystem or pathway that their identifiers have in BiGG, VMH, KEGG or MetaCyc, so a group may be only a fragment of its pathway.

1. XTP pyrophosphohydrolase, EC 3.6.1.-, 3.6.1.19, 3.6.1.66
   XTP + H2O -> XMP + PPi + 2 H+  (cytosol)
   Genes: WP_028972210.1

2. Xanthosine-5'-phosphate:L-glutamine amido-ligase (AMP-forming), EC 6.3.5.2
   H2O + ATP + L-Glutamine + XMP -> PPi + AMP + L-Glutamate + 3 H+ + GMP  (cytosol)
   Genes: WP_181950813.1 or WP_181950813.1

3. Guanosine 5'-monophosphate phosphohydrolase, EC 3.1.3.5
   GMP + H2O -> Guanosine + Phosphate  (cytosol)
   Genes: WP_021167299.1 or WP_028971633.1 or WP_021167977.1 or WP_021167976.1

4. ATP:GMP phosphotransferase, EC 2.7.4.8
   ATP + H+ + GMP <-> ADP + GDP  (cytosol)
   Genes: WP_021170573.1 or WP_021167805.1

5. Xanthosine 5'-phosphate phosphohydrolase, EC 3.1.3.5
   H2O + XMP -> Xanthosine + Phosphate  (cytosol)
   Genes: WP_021167299.1 or WP_028971633.1 or WP_021167977.1 or WP_021167976.1

6. IMP:NAD+ oxidoreductase, EC 1.1.1.205
   H2O + NAD + IMP <-> NADH + H+ + XMP  (cytosol)
   Genes: WP_021170519.1

7. guanosine-3',5'-bis(diphosphate) 3'-diphosphohydrolase, EC 3.1.7.2
   Guanosine 3',5'-bis(diphosphate) + H2O -> GDP + PPi  (cytosol)
   Genes: WP_021170018.1 or WP_021167319.1

8. ATP:AMP phosphotransferase, EC 2.7.4.3
   ATP + AMP + H+ <-> 2 ADP  (cytosol)
   Genes: WP_021168714.1

9. 2'-Deoxyguanosine 5'-triphosphate:oxydized-thioredoxin 2'-oxidoreductase, EC 1.17.4.2
   GTP + trdrd -> H2O + dGTP + trdox  (cytosol)
   Genes: WP_021168165.1 or WP_021167439.1

10. dGTP:pyruvate 2-O-phosphotransferase, EC 2.7.1.40
   dGTP + Pyruvate <-> dGDP + Phosphoenolpyruvate + H+  (cytosol)
   Genes: WP_021170302.1

11. dATP:pyruvate 2-O-phosphotransferase, EC 2.7.1.40
   Pyruvate + dATP <-> Phosphoenolpyruvate + H+ + dADP  (cytosol)
   Genes: WP_021170302.1

12. ATP:dAMP phosphotransferase, EC 2.7.4.11, 2.7.4.3
   dAMP + ATP + H+ <-> ADP + dADP  (cytosol)
   Genes: WP_021168714.1

13. ATP:dADP phosphotransferase, EC 2.7.4.6
   ATP + dADP <-> ADP + dATP  (cytosol)
   Genes: WP_021170597.1

14. ATP:(d)GMP phosphotransferase, EC 2.7.4.12, 2.7.4.8
   ATP + H+ + dGMP <-> ADP + dGDP  (cytosol)
   Genes: WP_021170573.1 or WP_021167805.1

15. ATP:dGDP phosphotransferase, EC 2.7.4.6
   ATP + dGDP <-> ADP + dGTP  (cytosol)
   Genes: WP_021170597.1

16. 2'-Deoxyguanosine 5'-triphosphate diphosphohydrolase, EC 3.6.1.-, 3.6.1.19
   H2O + dGTP -> PPi + 2 H+ + dGMP  (cytosol)
   Genes: WP_021168601.1

17. 2'-Deoxyguanosine 5'-monophosphate phosphohydrolase, EC 3.1.3.5
   dGMP + H2O -> Deoxyguanosine + Phosphate  (cytosol)
   Genes: WP_021167299.1 or WP_021167977.1 or WP_021167976.1 or WP_028971633.1

18. 5-phosphoribosylamine:diphosphate phospho-alpha-D-ribosyltransferase (glutamate-amidating), EC 2.4.2.14
   H2O + L-Glutamine + PRPP -> 5-Phosphoribosylamine + PPi + L-Glutamate + H+  (cytosol)
   Genes: WP_021166892.1

19. 5-Phospho-D-ribosylamine:glycine ligase (ADP-forming), EC 6.3.4.13
   ATP + Glycine + 5-Phosphoribosylamine -> ADP + Phosphate + H+ + GAR  (cytosol)
   Genes: WP_021171395.1

20. 10-Formyltetrahydrofolate:5'-phosphoribosylglycinamide formyltransferase, EC 2.1.2.2
   10-Formyltetrahydrofolate + GAR <-> H+ + Tetrahydrofolate + N-Formyl-GAR  (cytosol)
   Genes: WP_021166894.1

21. 10-Formyltetrahydrofolate:5'-phosphoribosyl-5-amino-4-imidazolecarboxamide formyltransferase, EC 2.1.2.3
   10-Formyltetrahydrofolate + AICAR <-> Tetrahydrofolate + FAICAR  (cytosol)
   Genes: WP_028971611.1 or WP_021166895.1

22. IMP 1,2-hydrolase (decyclizing), EC 2.1.2.3, 3.5.4.10
   H2O + IMP <-> FAICAR  (cytosol)
   Genes: WP_021166895.1

23. 5'-Phosphoribosylformylglycinamide:L-glutamine amido-ligase (ADP-forming), EC 6.3.5.3
   H2O + ATP + L-Glutamine + N-Formyl-GAR -> ADP + Phosphate + L-Glutamate + H+ + 5'-Phosphoribosylformylglycinamidine  (cytosol)
   Genes: WP_028971590.1 and WP_028971590.1

24. 2-(Formamido)-N1-(5-phosphoribosyl)acetamidine cyclo-ligase (ADP-forming), EC 6.3.3.1
   5'-Phosphoribosylformylglycinamidine + ATP -> AIR + ADP + Phosphate + H+  (cytosol)
   Genes: WP_021166893.1

25. ATP:GDP phosphotransferase, EC 2.7.4.6
   ATP + GDP <-> ADP + GTP  (cytosol)
   Genes: WP_021170597.1

26. Adenosine 5'-monophosphate phosphohydrolase, EC 3.1.3.5
   H2O + AMP -> Adenosine + Phosphate  (cytosol)
   Genes: WP_021167299.1 or WP_028971633.1

27. Adenosine:phosphate alpha-D-ribosyltransferase, EC 2.4.2.1
   Phosphate + Adenosine -> Adenine + Ribose 1-phosphate  (cytosol)

28. Adenine aminohydrolase, EC 3.5.4.2
   H2O + H+ + Adenine -> NH3 + HYXN  (cytosol)
   Genes: WP_021168958.1

29. IMP:diphosphate phospho-D-ribosyltransferase, EC 2.4.2.8
   PRPP + HYXN -> IMP + PPi + H+  (cytosol)
   Genes: WP_028971601.1

30. IMP:L-aspartate ligase (GDP-forming), EC 6.3.4.4
   GTP + L-Aspartate + IMP -> Phosphate + GDP + 2 H+ + Adenylosuccinate  (cytosol)
   Genes: WP_021168257.1

31. N6-(1,2-dicarboxyethyl)AMP AMP-lyase (fumarate-forming), EC 4.3.2.2
   Adenylosuccinate <-> AMP + Fumarate  (cytosol)
   Genes: WP_021169752.1 or WP_021169752.1

32. 1-(5'-Phosphoribosyl)-5-amino-4-(N-succinocarboxamide)-imidazole AMP-lyase, EC 4.3.2.2
   SAICAR <-> H+ + Fumarate + AICAR  (cytosol)
   Genes: WP_021169752.1

33. Inosine 5'-monophosphate phosphohydrolase, EC 3.1.3.5, 3.1.3.99
   H2O + IMP -> Inosine + Phosphate  (cytosol)
   Genes: WP_021167299.1 or WP_021167977.1 or WP_021167976.1 or WP_028971633.1

34. hypoxanthine:NAD+ oxidoreductase, EC 1.17.1.4
   H2O + NAD + HYXN <-> XAN + NADH + H+  (cytosol)
   Genes: WP_021167089.1 or WP_021167671.1 or WP_021167082.1 or WP_021167677.1 or WP_021167081.1 or WP_021167080.1 or WP_021167677.1 or WP_021167671.1

35. xanthine:NAD+ oxidoreductase, EC 1.1.1.204, 1.17.1.4
   H2O + NAD + XAN -> Urate + NADH + H+  (cytosol)
   Genes: (WP_021167671.1 or WP_021167082.1 or WP_021167677.1 or WP_021167081.1) and (WP_021167080.1 or WP_021167677.1 or WP_021167671.1) and WP_021167089.1

36. XMP:pyrophosphate phosphoribosyltransferase, EC 2.4.2.22, 2.4.2.8
   PRPP + XAN -> PPi + H+ + XMP  (cytosol)
   Genes: WP_021169554.1

37. GMP:diphosphate 5-phospho-alpha-D-ribosyltransferase, EC 2.4.2.22, 2.4.2.7, 2.4.2.8
   Guanine + PRPP -> PPi + H+ + GMP  (cytosol)
   Genes: WP_028971601.1

38. 5-carboxyamino-1-(5-phospho-D-ribosyl)imidazole carboxymutase, EC 5.4.99.18
   5-phosphoribosyl-5-carboxyaminoimidazole <-> 5'-Phosphoribosyl-4-carboxy-5-aminoimidazole  (cytosol)
   Genes: WP_021166890.1

39. 1-(5-Phosphoribosyl)-5-amino-4-carboxyimidazole:L-aspartate ligase (ADP-forming), EC 6.3.2.6
   5'-Phosphoribosyl-4-carboxy-5-aminoimidazole + ATP + L-Aspartate -> SAICAR + ADP + Phosphate + H+  (cytosol)
   Genes: WP_021166891.1

40. ATP:IDP phosphotransferase, EC 2.7.4.6
   IDP + ATP <-> ADP + ITP  (cytosol)
   Genes: WP_021170597.1

41. Inosine 5'-triphosphate pyrophosphohydrolase, EC 3.6.1.-, 3.6.1.19, 3.6.1.8
   ITP + H2O -> PPi + 2 H+ + IMP  (cytosol)
   Genes: WP_028972210.1

42. ADPribose ribophosphohydrolase, EC 3.6.1.-, 3.6.1.13, 3.6.1.21
   ADPribose + H2O -> AMP + 2 H+ + ribose-5-phosphate  (cytosol)
   Genes: WP_021170078.1

43. GTP:pyruvate 2-O-phosphotransferase, EC 2.7.1.40
   Pyruvate + GTP -> GDP + Phosphoenolpyruvate + H+  (cytosol)
   Genes: WP_021170302.1

44. ATP:GTP 3'-diphosphotransferase, EC 2.7.6.5
   ATP + GTP -> Guanosine 5'-triphosphate,3'-diphosphate + AMP + 2 H+  (cytosol)
   Genes: WP_021170018.1

45. ATP diphosphate-lyase (cyclizing; 3',5'-cyclic-AMP-forming), EC 4.6.1.1
   ATP -> cAMP + PPi + H+  (cytosol)
   Genes: WP_021168619.1

46. Urea amidohydrolase, EC 3.5.1.5
   H2O + 2 H+ + Urea -> CO2 + 2 NH3  (cytosol)
   Genes: (WP_181950796.1 and WP_021169038.1 and WP_021169039.1) or (WP_021169034.1 and WP_021169033.1 and WP_161625507.1)

47. GTP phosphohydrolase (vesicle-releasing), EC 3.6.1.15, 3.6.1.5, 3.6.5.1
   H2O + GTP -> Phosphate + GDP + H+  (cytosol)
   Genes: WP_021170555.1 or WP_021170977.1

48. 2'-Deoxyadenosine 5'-monophosphate phosphohydrolase, EC 3.1.3.5
   H2O + dAMP -> Deoxyadenosine + Phosphate  (cytosol)
   Genes: WP_021167299.1 or WP_028971633.1 or WP_021167977.1 or WP_021167976.1

49. GTP diphosphohydrolase (diphosphate-forming), EC 3.6.1.19, 3.6.1.8
   H2O + GTP -> PPi + 2 H+ + GMP  (cytosol)
   Genes: WP_021168601.1

50. 2'-Deoxyguanosine 5'-diphosphate:oxidized-thioredoxin 2'-oxidoreductase, EC 1.17.4.1
   GDP + trdrd -> H2O + dGDP + trdox  (cytosol)
   Genes: WP_021169860.1 or WP_021167398.1 or WP_021167298.1

51. ATP diphosphohydrolase (diphosphate-forming), EC 3.6.1.8
   H2O + ATP -> PPi + AMP + 2 H+  (cytosol)
   Genes: WP_021168601.1

52. 2'-Deoxyinosine-5'-triphosphate pyrophosphohydrolase, EC 3.6.1.-, 3.6.1.19
   dITP + H2O -> dIMP + PPi + 2 H+  (cytosol)
   Genes: WP_028972210.1

53. 2'-Deoxyadenosine 5'-triphosphate:oxydized-thioredoxin 2'-oxidoreductase, EC 1.17.4.2
   ATP + trdrd -> H2O + dATP + trdox  (cytosol)
   Genes: WP_021168165.1 or WP_021167439.1

54. rxn04457
   5-Hydroxy-2-oxo-4-ureido-2,5-dihydro-1H-imidazole-5-carboxylate -> (R)-Allantoin + CO2  (cytosol)

Genes: WP_028971601.1, WP_021169752.1, WP_021167089.1, WP_021167671.1, WP_021167082.1, WP_021167677.1, WP_021167081.1, WP_021167080.1, WP_028972210.1, WP_021170018.1, WP_021167319.1, WP_021168714.1, WP_021168958.1, WP_021167299.1, WP_028971633.1, WP_021167977.1, WP_021167976.1, WP_021170302.1, WP_181950813.1, WP_021168165.1, WP_021167439.1, WP_021166892.1, WP_021170597.1, WP_021168257.1, WP_021170573.1, WP_021167805.1, WP_021166891.1, WP_021169554.1, WP_021166895.1, WP_021166890.1, WP_021170078.1, WP_021171395.1, WP_021168619.1, WP_181950796.1, WP_021169038.1, WP_021169039.1, WP_021169034.1, WP_021169033.1, WP_161625507.1, WP_021166893.1, WP_028971611.1, WP_021170519.1, WP_021170555.1, WP_021170977.1, WP_021168601.1, WP_028971590.1, WP_021169860.1, WP_021167398.1, WP_021167298.1, WP_021166894.1